KBase model GCF_000218625.1: Terpenoid backbone biosynthesis
Organism: Flexistipes sinusarabici DSM 4947
13 reactions and 10 genes.
The model file names no subsystems; reactions are grouped by the subsystem or pathway that their identifiers have in BiGG, VMH, KEGG or MetaCyc, so a group may be only a fragment of its pathway.

reaction | equation | compartment | EC | gene rule | PMID
dimethyallyl diphosphate:NADP+ oxidoreductase | NADPH + H+ + 1-Hydroxy-2-methyl-2-butenyl 4-diphosphate → H2O + NADP + DMAPP | cytosol | 1.17.1.2 | FLEXSI_RS09330 | -
Isopentenyl-diphosphate delta3-delta2-isomerase | Isopentenyldiphosphate ⇌ DMAPP | cytosol | 5.3.3.2 | FLEXSI_RS06655 | -
Dimethylallyl-diphosphate:isopentenyl-diphosphate | Isopentenyldiphosphate + DMAPP → PPi + H+ + Geranyldiphosphate | cytosol | 2.5.1.1 | FLEXSI_RS07200 and FLEXSI_RS06470 | -
Geranyl-diphosphate:isopentenyl-diphosphate geranyltrans-transferase | Isopentenyldiphosphate + Geranyldiphosphate → PPi + H+ + Farnesyldiphosphate | cytosol | 2.5.1.10 | FLEXSI_RS07200 and FLEXSI_RS06470 | -
trans,trans-Farnesyl-diphosphate:isopentenyl-diphosphate farnesyltranstransferase | Isopentenyldiphosphate + Farnesyldiphosphate → PPi + H+ + Geranylgeranyl diphosphate | cytosol | 2.5.1.29 | FLEXSI_RS07200 or FLEXSI_RS07220 | -
Undecaprenyl diphosphate synthase | 8 Isopentenyldiphosphate + Farnesyldiphosphate ⇌ 8 PPi + 8 H+ + Bactoprenyl diphosphate | cytosol | 2.5.1.31 | FLEXSI_RS00090 | -
1-Deoxy-D-xylulose-5-phosphate isomeroreductase | NADP + 2-C-methyl-D-erythritol4-phosphate ⇌ NADPH + H+ + 1-deoxy-D-xylulose5-phosphate | cytosol | 1.1.1.267 | FLEXSI_RS00080 | -
1-hydroxy-2-methyl-2-(E)-butenyl 4-diphosphate reductase (dmpp) | NADH + H+ + 1-Hydroxy-2-methyl-2-butenyl 4-diphosphate → H2O + NAD + DMAPP | cytosol | 1.17.1.2 | FLEXSI_RS09330 | -
isopentenyl-diphosphate:NAD+ oxidoreductase | NADH + H+ + 1-Hydroxy-2-methyl-2-butenyl 4-diphosphate → H2O + NAD + Isopentenyldiphosphate | cytosol | 1.17.1.2 | FLEXSI_RS09330 | -
CTP: 2-C-Methyl-D-erythritol 4-phosphate cytidylyltransferase | CTP + 2-C-methyl-D-erythritol4-phosphate ⇌ PPi + 4--cytidine5-diphospho-2-C-methyl-D-erythritol | cytosol | 2.7.7.60 | FLEXSI_RS04610 | -
ATP:4-(Cytidine 5'-diphospho)-2-C-methyl-D-erythritol 2-phosphotransferase | ATP + 4--cytidine5-diphospho-2-C-methyl-D-erythritol ⇌ ADP + H+ + 2-phospho-4--cytidine5-diphospho-2-C-methyl-D-erythritol | cytosol | 2.7.1.148 | FLEXSI_RS09225 | -
2-Phospho-4-(cytidine 5'-diphospho)-2-C-methyl-D-erythritol CMP-lyase (cyclizing) | 2-phospho-4--cytidine5-diphospho-2-C-methyl-D-erythritol ⇌ CMP + 2-C-methyl-D-erythritol2-4-cyclodiphosphate | cytosol | 4.6.1.12 | FLEXSI_RS00425 | -
isopentenyl-diphosphate:NAD(P)+ oxidoreductase | NADPH + H+ + 1-Hydroxy-2-methyl-2-butenyl 4-diphosphate → H2O + NADP + Isopentenyldiphosphate | cytosol | 1.17.1.2 | FLEXSI_RS09330 | -